m9-EX_glyc_e:5.0Context_Model (extrevaro/e-merlin): Nucleotide Salvage Pathway
Organism: Escherichia coli str. K-12 substr. MG1655
61 reactions and 33 genes.
The model file names no subsystems; reactions are grouped by the subsystem or pathway that their identifiers have in BiGG, VMH, KEGG or MetaCyc, so a group may be only a fragment of its pathway.

- 2',3'-Cyclic UMP + H2O -> 3 UMP C9H11N2O9P + H+ in the periplasm. 2',3'-cyclic-nucleotide phosphodiesterase (UMP) (periplasm) (EC 3.1.4.16), encoded by cpdB.
- 3 UMP C9H11N2O9P + H2O -> Phosphate + Uridine in the periplasm. 3'-nucleotidase (UMP) (periplasm) (EC 3.1.3.6), encoded by cpdB.
- 2',3'-Cyclic CMP + H2O -> 3 CMP C9H12N3O8P + H+ in the periplasm. 2',3'-cyclic-nucleotide phosphodiesterase (CMP) (periplasm) (EC 3.1.4.16), encoded by cpdB.
- 3 CMP C9H12N3O8P + H2O -> Cytidine + Phosphate in the periplasm. 3'-nucleotidase (CMP) (periplasm) (EC 3.1.3.6), encoded by cpdB.
- 2',3'-Cyclic AMP + H2O -> 3 AMP C10H12N5O7P + H+ in the periplasm. 2',3'-cyclic-nucleotide phosphodiesterase (AMP) (periplasm) (EC 3.1.4.16), encoded by cpdB.
- 3 AMP C10H12N5O7P + H2O -> Adenosine + Phosphate in the periplasm. 3'-nucleotidase (AMP) (periplasm) (EC 3.1.3.6), encoded by cpdB.
- 2',3'-Cyclic GMP + H2O -> Guanosine 3 phosphate C10H12N5O8P + H+ in the periplasm. 2',3'-cyclic-nucleotide phosphodiesterase (GMP) (periplasm) (EC 3.1.4.16), encoded by cpdB.
- Guanosine 3 phosphate C10H12N5O8P + H2O -> Guanosine + Phosphate in the periplasm. 3'-nucleotidase (GMP) (periplasm) (EC 3.1.3.6), encoded by cpdB.
- 3-Aminoacrylate + H+ + H2O -> Malonate semialdehyde + Ammonium in the cytosol. 3-aminoacrylate hydrolase (EC 3.5.1.-), encoded by rutD.
- AMP C10H12N5O7P + ATP C10H12N5O13P3 <-> 2 ADP C10H12N5O10P2 in the cytosol. Adenylate kinase (EC 2.7.4.3), encoded by adk.
- Adenosine + ATP C10H12N5O13P3 -> ADP C10H12N5O10P2 + AMP C10H12N5O7P + H+ in the cytosol. Adenosine kinase (EC 2.7.1.20, 2.7.1.74), encoded by adk.
- ATP C10H12N5O13P3 + CMP C9H12N3O8P <-> ADP C10H12N5O10P2 + CDP C9H12N3O11P2 in the cytosol. Cytidylate kinase (CMP) (EC 2.7.4.14, 2.7.4.25), encoded by cmk.
- ATP C10H12N5O13P3 + CDP C9H12N3O11P2 <-> ADP C10H12N5O10P2 + CTP C9H12N3O14P3 in the cytosol. Nucleoside-diphosphate kinase (ATP:CDP) (EC 2.7.4.6), encoded by adk or ndk.
- CDP C9H12N3O11P2 + Reduced thioredoxin -> DCDP C9H12N3O10P2 + H2O + Oxidized thioredoxin in the cytosol. Ribonucleoside-diphosphate reductase (CDP) (EC 1.17.4.1), encoded by (nrdA and nrdB and trxC) or (nrdA and nrdB and trxA).
- ATP C10H12N5O13P3 + DCMP C9H12N3O7P <-> ADP C10H12N5O10P2 + DCDP C9H12N3O10P2 in the cytosol. Cytidylate kinase (dCMP) (EC 2.7.4.13, 2.7.4.14, 2.7.4.25), encoded by cmk.
- ATP C10H12N5O13P3 + DCDP C9H12N3O10P2 <-> ADP C10H12N5O10P2 + DCTP C9H12N3O13P3 in the cytosol. Nucleoside-diphosphate kinase (ATP:dCDP) (EC 2.7.4.6), encoded by adk or ndk.
- DCTP C9H12N3O13P3 + H+ + H2O -> DUTP C9H11N2O14P3 + Ammonium in the cytosol. DCTP deaminase (EC 3.5.4.13), encoded by dcd.
- DUTP C9H11N2O14P3 + H2O -> DUMP C9H11N2O8P + H+ + Diphosphate in the cytosol. DUTP diphosphatase (EC 3.6.1.-, 3.6.1.23, 3.6.1.9), encoded by nudI or dut.
- DUMP C9H11N2O8P + 5,10-Methylenetetrahydrofolate -> 7,8-Dihydrofolate + DTMP C10H13N2O8P in the cytosol. Thymidylate synthase (EC 2.1.1.45), encoded by thyA.
- ATP C10H12N5O13P3 + DTMP C10H13N2O8P <-> ADP C10H12N5O10P2 + DTDP C10H13N2O11P2 in the cytosol. DTMP kinase (EC 2.7.4.12, 2.7.4.13, 2.7.4.9), encoded by tmk.
- ATP C10H12N5O13P3 + DTDP C10H13N2O11P2 <-> ADP C10H12N5O10P2 + DTTP C10H13N2O14P3 in the cytosol. Nucleoside-diphosphate kinase (ATP:dTDP) (EC 2.7.4.6), encoded by adk or ndk.
- ATP C10H12N5O13P3 + DUDP C9H11N2O11P2 <-> ADP C10H12N5O10P2 + DUTP C9H11N2O14P3 in the cytosol. Nucleoside-diphosphate kinase (ATP:dUDP) (EC 2.7.4.6), encoded by adk or ndk.
- 5,6-dihydrouracil + Nicotinamide adenine dinucleotide <-> H+ + Nicotinamide adenine dinucleotide - reduced + Uracil in the cytosol. Dihydrouracil dehydrogenase (NAD) (EC 1.3.1.1), encoded by preT and preA.
- H2O + Inosine -> Hypoxanthine + D-Ribose in the cytosol. Inosine hydrolase (EC 3.2.2.1, 3.2.2.2, 3.2.2.8), encoded by rihC.
- H2O + Hypoxanthine + Nicotinamide adenine dinucleotide -> H+ + Nicotinamide adenine dinucleotide - reduced + Xanthine in the cytosol. Hypoxanthine dehydrogenase (EC 1.17.1.4), encoded by xdhA and xdhB and xdhC.
- Phosphate + Xanthosine <-> Alpha-D-Ribose 1-phosphate + Xanthine in the cytosol. Purine-nucleoside phosphorylase (Xanthosine) (EC 2.4.2.-, 2.4.2.1), encoded by xapA.
- Adenosine + Phosphate <-> Adenine + Alpha-D-Ribose 1-phosphate in the cytosol. Purine-nucleoside phosphorylase (Adenosine) (EC 2.4.2.1), encoded by deoD.
- Adenine + H+ + H2O -> Hypoxanthine + Ammonium in the cytosol. Adenine deaminase (EC 3.5.4.2), encoded by adeD.
- Hypoxanthine + 5-Phospho-alpha-D-ribose 1-diphosphate -> IMP C10H11N4O8P + Diphosphate in the cytosol. Hypoxanthine phosphoribosyltransferase (Hypoxanthine) (EC 2.4.2.8), encoded by hpt or gpt.
- Phosphate + Inosine <-> Hypoxanthine + Alpha-D-Ribose 1-phosphate in the cytosol. Purine-nucleoside phosphorylase (Inosine) (EC 2.4.2.1, 2.4.2.15), encoded by xapA or deoD.
- Deoxyinosine + Phosphate <-> 2-Deoxy-D-ribose 1-phosphate + Hypoxanthine in the cytosol. Purine-nucleoside phosphorylase (Deoxyinosine) (EC 2.4.2.1, 2.4.2.4), encoded by xapA or deoD.
- Deoxyguanosine + Phosphate <-> 2-Deoxy-D-ribose 1-phosphate + Guanine in the cytosol. Purine-nucleoside phosphorylase (Deoxyguanosine) (EC 2.4.2.1, 2.4.2.4), encoded by xapA or deoD.
- Guanine + 5-Phospho-alpha-D-ribose 1-diphosphate -> GMP C10H12N5O8P + Diphosphate in the cytosol. Guanine phosphoribosyltransferase (EC 2.4.2.22, 2.4.2.7, 2.4.2.8), encoded by hpt or gpt.
- ATP C10H12N5O13P3 + GMP C10H12N5O8P <-> ADP C10H12N5O10P2 + GDP C10H12N5O11P2 in the cytosol. Guanylate kinase (GMP:ATP) (EC 2.7.4.8), encoded by gmk.
- Guanosine + Phosphate <-> Guanine + Alpha-D-Ribose 1-phosphate in the cytosol. Purine-nucleoside phosphorylase (Guanosine) (EC 2.4.2.1, 2.4.2.15), encoded by xapA or deoD.
- H2O + Nicotinamide adenine dinucleotide + Xanthine -> H+ + Nicotinamide adenine dinucleotide - reduced + Urate C5H4N4O3 in the cytosol. Xanthine dehydrogenase (EC 1.17.1.4), encoded by xdhA and xdhB and xdhC.
- 5-Phospho-alpha-D-ribose 1-diphosphate + Xanthine -> Diphosphate + Xanthosine 5'-phosphate in the cytosol. Xanthine phosphoribosyltransferase (EC 2.4.2.22, 2.4.2.8), encoded by gpt.
- ATP C10H12N5O13P3 + H+ + Nicotinate D-ribonucleotide <-> Deamino-NAD+ + Diphosphate in the cytosol. Nicotinate-nucleotide adenylyltransferase (EC 2.7.7.1, 2.7.7.18), encoded by nadD.
- ATP C10H12N5O13P3 + GDP C10H12N5O11P2 <-> ADP C10H12N5O10P2 + GTP C10H12N5O14P3 in the cytosol. Nucleoside-diphosphate kinase (ATP:GDP) (EC 2.7.4.6), encoded by adk or ndk.
- H2O + Xanthosine 5'-phosphate -> Phosphate + Xanthosine in the periplasm. 5'-nucleotidase (XMP) (EC 3.1.3.5), encoded by ushA or aphA.
- H2O + IMP C10H11N4O8P -> Inosine + Phosphate in the periplasm. 5'-nucleotidase (IMP) (EC 3.1.3.5, 3.1.3.99), encoded by ushA or aphA.
- DIMP C10H12N4O7P + H2O -> Deoxyinosine + Phosphate in the periplasm. 5'-nucleotidase (dIMP) (periplasm), encoded by ushA or aphA.
- DUMP C9H11N2O8P + H2O -> Deoxyuridine + Phosphate in the periplasm. 5'-nucleotidase (dUMP) (EC 3.1.3.5, 3.1.3.89), encoded by ushA or aphA.
- H2O + UMP C9H11N2O9P -> Phosphate + Uridine in the periplasm. 5'-nucleotidase (UMP) (EC 3.1.3.5), encoded by ushA or aphA.
- DCMP C9H12N3O7P + H2O -> Deoxycytidine + Phosphate in the periplasm. 5'-nucleotidase (dCMP) (EC 3.1.3.5, 3.1.3.89), encoded by ushA or aphA.
- CMP C9H12N3O8P + H2O -> Cytidine + Phosphate in the periplasm. 5'-nucleotidase (CMP) (EC 3.1.3.5, 3.1.3.91), encoded by ushA or aphA.
- GMP C10H12N5O8P + H2O -> Guanosine + Phosphate in the periplasm. 5'-nucleotidase (GMP) (EC 3.1.3.5), encoded by ushA or aphA.
- DTMP C10H13N2O8P + H2O -> Thymidine C10H14N2O5 + Phosphate in the periplasm. 5'-nucleotidase (dTMP) (EC 3.1.3.35, 3.1.3.5, 3.1.3.89), encoded by ushA or aphA.
- DAMP C10H12N5O6P + H2O -> Deoxyadenosine + Phosphate in the periplasm. 5'-nucleotidase (dAMP) (EC 3.1.3.5, 3.1.3.89), encoded by ushA or aphA.
- AMP C10H12N5O7P + H2O -> Adenosine + Phosphate in the periplasm. 5'-nucleotidase (AMP) (EC 3.1.3.5), encoded by ushA or aphA.
- DGMP C10H12N5O7P + H2O -> Deoxyguanosine + Phosphate in the periplasm. 5'-nucleotidase (dGMP) (EC 3.1.3.5, 3.1.3.89), encoded by ushA or aphA.
- H2O + Xanthosine -> Xanthine + D-Ribose in the cytosol. Xanthosine hydrolase (EC 3.2.2.1), encoded by rihC.
- ATP C10H12N5O13P3 + UMP C9H11N2O9P <-> ADP C10H12N5O10P2 + UDP C9H11N2O12P2 in the cytosol. UMP kinase (EC 2.7.4.14, 2.7.4.22, 2.7.4.4), encoded by pyrH or cmk.
- ATP C10H12N5O13P3 + UDP C9H11N2O12P2 <-> ADP C10H12N5O10P2 + UTP C9H11N2O15P3 in the cytosol. Nucleoside-diphosphate kinase (ATP:UDP) (EC 2.7.4.6), encoded by adk or ndk.
- Reduced thioredoxin + UDP C9H11N2O12P2 -> DUDP C9H11N2O11P2 + H2O + Oxidized thioredoxin in the cytosol. Ribonucleoside-diphosphate reductase (UDP) (EC 1.17.4.1), encoded by (nrdA and nrdB and trxC) or (nrdA and nrdB and trxA).
- ADP C10H12N5O10P2 + Reduced thioredoxin -> DADP C10H12N5O9P2 + H2O + Oxidized thioredoxin in the cytosol. Ribonucleoside-diphosphate reductase (ADP) (EC 1.17.4.1), encoded by (nrdA and nrdB and trxC) or (nrdA and nrdB and trxA).
- ATP C10H12N5O13P3 + DADP C10H12N5O9P2 <-> ADP C10H12N5O10P2 + DATP C10H12N5O12P3 in the cytosol. Nucleoside-diphosphate kinase (ATP:dADP) (EC 2.7.4.6), encoded by adk or ndk.
- DATP C10H12N5O12P3 + H2O -> DAMP C10H12N5O6P + H+ + Diphosphate in the cytosol. Nucleoside triphosphate pyrophosphorylase (datp) (EC 3.6.1.19, 3.6.1.9), encoded by nudB or mazG.
- H2O + Ureidoacrylate peracid -> Carbamate + H+ + Peroxyaminoacrylate in the cytosol. Peroxyureidoacrylate hydrolase (EC 3.5.1.110), encoded by rutB.
- GDP C10H12N5O11P2 + Reduced thioredoxin -> DGDP C10H12N5O10P2 + H2O + Oxidized thioredoxin in the cytosol. Ribonucleoside-diphosphate reductase (GDP) (EC 1.17.4.1), encoded by (nrdA and nrdB and trxC) or (nrdA and nrdB and trxA).
- ATP C10H12N5O13P3 + DGDP C10H12N5O10P2 <-> ADP C10H12N5O10P2 + DGTP C10H12N5O13P3 in the cytosol. Nucleoside-diphosphate kinase (ATP:dGDP) (EC 2.7.4.6), encoded by adk or ndk.